One subsystem of SRR9222274.asm1 (Gibbons-Lab/2021_microbiome_course_data), a genome-scale metabolic model of an organism or community that the file does not name: 58 reactions and 1 gene.
The model file names no subsystems; reactions are grouped by the subsystem or pathway that their identifiers have in BiGG, VMH, KEGG or MetaCyc, so a group may be only a fragment of its pathway.

1. 5-Dehydro-D-gluconate transport via diffusion (extracellular to periplasm)
   5-Dehydro-D-gluconate [extracellular space] ⇌ 5-Dehydro-D-gluconate [periplasm]

2. 4-aminobutyrate transport via diffusion (extracellular to periplasm)
   4-Aminobutanoate [extracellular space] ⇌ 4-Aminobutanoate [periplasm]

3. N-Acetyl-D-glucosamine transport via diffusion (extracellular to periplasm)
   N-Acetyl-D-glucosamine [extracellular space] ⇌ N-Acetyl-D-glucosamine [periplasm]

4. N-acetylmuramate transport via diffusion (extracellular to periplasm)
   N-Acetylmuramate [extracellular space] → N-Acetylmuramate [periplasm]

5. Adenine transport via diffusion (extracellular to periplasm)
   Adenine [extracellular space] ⇌ Adenine [periplasm]

6. L-alanine transport via diffusion (extracellular to periplasm)
   L-Alanine [extracellular space] ⇌ L-Alanine [periplasm]

7. GlcNAc-anhMurNAc transport via diffusion (extracellular to periplasm)
   N-Acetyl-D-glucosamine(anhydrous)N-Acetylmuramic acid [extracellular space] ⇌ N-Acetyl-D-glucosamine(anhydrous)N-Acetylmuramic acid [periplasm]

8. Arbutin transport via diffusion (extracellular to periplasm)
   Arbutin [extracellular space] → Arbutin [periplasm]

9. L-arabinose transport via diffusion (extracellular to periplasm)
   L-Arabinose [extracellular space] ⇌ L-Arabinose [periplasm]

10. L-arginine transport via diffusion (extracellular to periplasm)
   L-Arginine [extracellular space] ⇌ L-Arginine [periplasm]

11. L-asparagine transport via diffusion (extracellular to periplasm)
   L-Asparagine [extracellular space] ⇌ L-Asparagine [periplasm]

12. Cadmium (Cd+2) transport via diffusion (extracellular to periplasm)
   Cadmium [extracellular space] ⇌ Cadmium [periplasm]

13. Choline transport via diffusion (extracellular to periplasm)
   Choline [extracellular space] ⇌ Choline [periplasm]

14. Chitobiose transport via diffusion (extracellular to periplasm)
   N,N'-diacetylchitobiose [extracellular space] ⇌ N,N'-diacetylchitobiose [periplasm]

15. Cellobiose transport transport via diffusion extracellular to periplasm
   Cellobiose [extracellular space] ⇌ Cellobiose [periplasm]

16. CO2 transport via diffusion (extracellular to periplasm)
   CO2 [extracellular space] ⇌ CO2 [periplasm]
   Genes: none (spontaneous)

17. 1,5-Diaminopentane transport via diffusion (extracellular to periplasm)
   1,5-Diaminopentane [extracellular space] ⇌ 1,5-Diaminopentane [periplasm]

18. Iron (II) transport via diffusion (extracellular to periplasm)
   Fe2+ [extracellular space] ⇌ Fe2+ [periplasm]
   Genes: k141_129_83

19. Fructoselysine transporter via diffusion (extracellular)
   Fructoselysine [extracellular space] ⇌ Fructoselysine [periplasm]

20. Glycero-3-phosphocholine transport via diffusion (extracellular to periplasm)
   Sn-Glycero-3-phosphocholine [extracellular space] ⇌ Sn-Glycero-3-phosphocholine [periplasm]

21. Glycero-3-phosphoethanolamine transport via diffusion (extracellular to periplasm)
   Sn-Glycero-3-phosphoethanolamine [extracellular space] ⇌ Sn-Glycero-3-phosphoethanolamine [periplasm]

22. Glycero-3-phospho-1-inositol transport via diffusion (extracellular to periplasm)
   Sn-Glycero-3-phospho-1-inositol [extracellular space] ⇌ Sn-Glycero-3-phospho-1-inositol [periplasm]

23. Glycerophosphserine transport via diffusion (extracellular to periplasm)
   Glycerophosphoserine [extracellular space] ⇌ Glycerophosphoserine [periplasm]

24. D-galacturonate transport via diffusion (extracellular to periplasm)
   D-Galacturonate [extracellular space] ⇌ D-Galacturonate [periplasm]

25. D-gluconate transport via diffusion (extracellular to periplasm)
   D-Gluconate [extracellular space] ⇌ D-Gluconate [periplasm]

26. D-glucuronat transport via diffusion (extracellular to periplasm)
   D-Glucuronate [extracellular space] ⇌ D-Glucuronate [periplasm]

27. L-glutamine transport via diffusion (extracellular to periplasm)
   L-Glutamine [extracellular space] ⇌ L-Glutamine [periplasm]

28. H2O transport via diffusion (extracellular to periplasm)
   H2O [extracellular space] ⇌ H2O [periplasm]
   Genes: none (spontaneous)

29. L-isoleucine transport via diffusion (extracellular to periplasm)
   L-Isoleucine [extracellular space] ⇌ L-Isoleucine [periplasm]

30. Indole transport via diffusion (extracellular to periplasm)
   Indole [extracellular space] ⇌ Indole [periplasm]

31. Lactose transport via diffusion (extracellular to periplasm)
   Lactose [extracellular space] ⇌ Lactose [periplasm]

32. L-lysine transport via diffusion (extracellular to periplasm)
   L-Lysine [extracellular space] ⇌ L-Lysine [periplasm]

33. Methanol transport via diffusion (extracellular to periplasm)
   Methanol [extracellular space] ⇌ Methanol [periplasm]
   Genes: none (spontaneous)

34. D-methionine transport via diffusion (extracellular to periplasm)
   D-Methionine [extracellular space] ⇌ D-Methionine [periplasm]

35. L-methionine transport via diffusion (extracellular to periplasm)
   L-Methionine [extracellular space] ⇌ L-Methionine [periplasm]

36. Magnesium (Mg+2) transport via diffusion (extracellular to periplasm)
   Magnesium [extracellular space] ⇌ Magnesium [periplasm]

37. Mannitol transport via diffusion (extracellular to periplasm)
   D-Mannitol [extracellular space] ⇌ D-Mannitol [periplasm]

38. Ammonia transport via diffusion (extracellular to periplasm)
   Ammonium [extracellular space] ⇌ Ammonium [periplasm]
   Genes: none (spontaneous)

39. Nickel transport via diffusion (extracellular to periplasm)
   Nickel [extracellular space] ⇌ Nickel [periplasm]

40. Nitrite transport via diffusion (extracellular to periplasm)
   Nitrite [extracellular space] ⇌ Nitrite [periplasm]

41. Oxygen transport via diffusion (extracellular to periplasm)
   O2 [extracellular space] ⇌ O2 [periplasm]
   Genes: none (spontaneous)

42. Ornithine transport via diffusion (extracellular to periplasm)
   Ornithine [extracellular space] ⇌ Ornithine [periplasm]

43. Phenethylacetaldehyde transport via diffusion (extracellular to periplasm)
   Phenylacetaldehyde [extracellular space] ⇌ Phenylacetaldehyde [periplasm]

44. Phenethylamine transport via diffusion (extracellular to periplasm)
   Phenethylamine [extracellular space] ⇌ Phenethylamine [periplasm]

45. Putrescine transport via diffusion (extracellular to periplasm)
   Putrescine [extracellular space] ⇌ Putrescine [periplasm]

46. Raffinose transport transport via diffusion extracellular to periplasm
   Raffinose [extracellular space] ⇌ Raffinose [periplasm]

47. Ribose transport via diffusion (extracellular to periplasm)
   D-Ribose [extracellular space] ⇌ D-Ribose [periplasm]

48. Selenate transport via diffusion (extracellular to periplasm)
   Selenate [extracellular space] ⇌ Selenate [periplasm]

49. L-serine transport via diffusion (extracellular to periplasm)
   L-Serine [extracellular space] ⇌ L-Serine [periplasm]

50. Sulfite transport via diffusion (extracellular to periplasm)
   Sulfite [extracellular space] ⇌ Sulfite [periplasm]

51. Sucrose transport transport via diffusion (extracellular to periplasm)
   Sucrose [extracellular space] ⇌ Sucrose [periplasm]

52. Tetrathionate transport via diffusion extracellular to periplasm
   Tetrathionate [extracellular space] ⇌ Tetrathionate [periplasm]

53. Thiamine transport via diffusion (extracellular to periplasm)
   Thiamin [extracellular space] ⇌ Thiamin [periplasm]

54. L-threonine transport via diffusion (extracellular to periplasm)
   L-Threonine [extracellular space] ⇌ L-Threonine [periplasm]

55. Uracil transport via diffusion (extracellular to periplasm)
   Uracil [extracellular space] ⇌ Uracil [periplasm]

56. Urea transport via diffusion (extracellular to periplasm)
   Urea [extracellular space] ⇌ Urea [periplasm]

57. L-valine transport via diffusion (extracellular to periplasm)
   L-Valine [extracellular space] ⇌ L-Valine [periplasm]

58. D-xylose transport via diffusion (extracellular to periplasm)
   D-Xylose [extracellular space] ⇌ D-Xylose [periplasm]

Subsystem: Transport, Outer Membrane Porin